Nucleotide interconversion in Escherichia coli STEC 7v
Subsystem of AGORA2 Escherichia coli STEC 7v, a genome-scale metabolic model of Escherichia coli STEC 7v, version 2.01. It holds 77 reactions and 50 genes.

- 2,3-cyclic UMP(1-) + Water => 3-UMP(2-) + proton in the cytosol. 2,3-Cyclic UMP 3-nucleotidohydrolase (EC 3.1.4.16), encoded by ECSTEC7V_RS24800. MetaNetX MNXR34.
- 2,3-Cyclic CMP + Water => 3-cmp + proton in the cytosol. 2,3-Cyclic CMP 3-nucleotidohydrolase (EC 3.1.4.16), encoded by ECSTEC7V_RS24800. MetaNetX MNXR35.
- 2,3-Cyclic AMP + Water => 3-AMP(2-) + proton in the cytosol. 2,3-Cyclic AMP 3-nucleotidohydrolase (EC 3.1.4.16), encoded by ECSTEC7V_RS24800. MetaNetX MNXR36.
- 2,3-Cyclic GMP + Water => 3-GMP + proton in the cytosol. 2,3-Cyclic GMP 3-nucleotidohydrolase (EC 3.1.4.16), encoded by ECSTEC7V_RS24800. MetaNetX MNXR37.
- AMP + ATP <=> 2 ADP in the cytosol. Adenylate Kinase (EC 2.7.4.3), encoded by 754082.3.575_17.peg. Rhea 12976; KEGG R00127; MetaNetX MNXR95450.
- AMP + triphosphate(5-) <=> ADP + Diphosphate in the cytosol. adenylate kinase (Inorganic triphosphate) (EC 2.7.4.3), encoded by ECSTEC7V_RS02865. MetaNetX MNXR480.
- AMP + GTP <=> ADP + GDP in the cytosol. Adentylate Kinase (GTP) (EC 2.7.4.10, 2.7.4.4), encoded by 754082.3.575_17.peg. MetaNetX MNXR95452.
- ATP => 3,5-cyclic AMP(1-) + Diphosphate in the cytosol. Adenylate Cyclase (EC 4.6.1.1), encoded by (ECSTEC7V_RS22525 or ECSTEC7V_RS18490) or (ECSTEC7V_RS18490 or ECSTEC7V_RS22525). Rhea 15392; KEGG R00089; MetaNetX MNXR95444.
- ADPribose + Water => AMP + 2 proton + alpha-D-Ribose 5-phosphate in the cytosol. ADPribose Diphosphatase (EC 3.6.1.13), encoded by ECSTEC7V_RS18385. MetaNetX MNXR95480.
- AMP + Water => Adenine + alpha-D-Ribose 5-phosphate in the cytosol. AMP nucleosidase (EC 3.2.2.4), encoded by ECSTEC7V_RS12005. MetaNetX MNXR68363.
- Adenine + Water + proton => Hypoxanthine + Ammonium in the cytosol. adenine deaminase (EC 3.5.4.2), encoded by ECSTEC7V_RS21720. Rhea 23691; KEGG R01244; MetaNetX MNXR95443.
- Water + Hypoxanthine + Nicotinamide adenine dinucleotide => proton + Nicotinamide adenine dinucleotide - reduced + Xanthine in the cytosol. hypoxanthine dehydrogenase (EC 1.17.1.4), encoded by ECSTEC7V_RS01860 or ECSTEC7V_RS17445 or ECSTEC7V_RS17450 or ECSTEC7V_RS17455. Rhea 24673; KEGG R01768; MetaNetX MNXR100747.
- hydrogenphosphate + xanthosine <=> alpha-D-Ribose 1-phosphate + Xanthine in the cytosol. Purine-Nucleoside Phosphorylase (Xanthosine) (EC 2.4.2.-, 2.4.2.1), encoded by ECSTEC7V_RS25845 or ECSTEC7V_RS14625. Rhea 27641; KEGG R02297; MetaNetX MNXR103349.
- Adenosine + hydrogenphosphate <=> Adenine + alpha-D-Ribose 1-phosphate in the cytosol. Purine-Nucleoside Phosphorylase (Adenosine) (EC 2.4.2.1), encoded by ECSTEC7V_RS25845 or ECSTEC7V_RS14625. Rhea 27645; KEGG R01561; MetaNetX MNXR103343.
- P(1),P(4)-bis(5-adenosyl) tetraphosphate(4-) + Water => 2 ADP + 2 proton in the cytosol. Ap4A hydrolase (EC 3.6.1.41), encoded by ECSTEC7V_RS00390. MetaNetX MNXR734.
- Water + adenosine 3,5-bismonophosphate(4-) => AMP + hydrogenphosphate in the cytosol. 3, 5-Bisphosphate Nucleotidase (EC 3.1.3.7, 3.1.3.97), encoded by ECSTEC7V_RS24805. Rhea 10043; KEGG R00188; MetaNetX MNXR96321.
- ATP + Cytidine => ADP + CMP + proton in the cytosol. ATPcytidine 5-Phosphotransferase (EC 2.7.1.213, 2.7.1.48), encoded by ECSTEC7V_RS12380. Rhea 24677; KEGG R00513; MetaNetX MNXR97041.
- Cytidine + GTP => CMP + GDP + proton in the cytosol. cytidine kinase (GTP) (EC 2.7.1.213, 2.7.1.48), encoded by ECSTEC7V_RS12380. Rhea 28165; KEGG R00517; MetaNetX MNXR97042.
- ATP + CMP <=> ADP + CDP in the cytosol. Cytidylate Kinase (CMP) (EC 2.7.4.14, 2.7.4.25), encoded by ECSTEC7V_RS05755. Rhea 11603; KEGG R00512; MetaNetX MNXR97047.
- AMP + CTP <=> ADP + CDP in the cytosol. adenylate kinase (CTP), encoded by 754082.3.575_17.peg.
- ATP + CDP <=> ADP + CTP in the cytosol. Nucleoside-Diphosphate Kinase (ATP:CDP) (EC 2.7.4.6), encoded by ECSTEC7V_RS15445. Rhea 25240; KEGG R00570; MetaNetX MNXR101936.
- CTP + Water + proton => Ammonium + UTP in the cytosol. dCTP deaminase (EC 3.5.4.13), encoded by ECSTEC7V_RS12375. MetaNetX MNXR82167.
- ATP + Ammonium + UTP => ADP + CTP + 2 proton + hydrogenphosphate in the cytosol. CTP Synthase (NH3) (EC 6.3.4.2), encoded by ECSTEC7V_RS16890. Rhea 16600; KEGG R00571; MetaNetX MNXR96944.
- CTP + Reduced thioredoxin => dCTP + Water + Oxidized thioredoxin in the cytosol. ribonucleoside-triphosphate reductase (CTP) (EC 1.17.4.2), encoded by ECSTEC7V_RS24910. KEGG R02022; MetaNetX MNXR104076.
- AMP + dCTP <=> ADP + dCDP in the cytosol. adenylate kinase (dCTP), encoded by 754082.3.575_17.peg.
- ATP + dCMP <=> ADP + dCDP in the cytosol. Cytidylate Kinase (dCMP) (EC 2.7.4.13, 2.7.4.14, 2.7.4.25), encoded by ECSTEC7V_RS05755. Rhea 25097; KEGG R01665; MetaNetX MNXR97053.
- ATP + dCDP <=> ADP + dCTP in the cytosol. Nucleoside-Diphosphate Kinase (ATP:dCDP) (EC 2.7.4.6), encoded by ECSTEC7V_RS15445. Rhea 27681; KEGG R02326; MetaNetX MNXR101939.
- dCTP + Water + proton => dUTP + Ammonium in the cytosol. dCTP deaminase (EC 3.5.4.13), encoded by ECSTEC7V_RS12375. Rhea 22683; KEGG R02325; MetaNetX MNXR97201.
- AMP + dUTP <=> ADP + dUDP in the cytosol. adenylate kinase (dUTP), encoded by 754082.3.575_17.peg.
- ATP + dUDP <=> ADP + dUTP in the cytosol. Nucleoside-Diphosphate Kinase (ATP:dUDP) (EC 2.7.4.6), encoded by ECSTEC7V_RS15445. Rhea 28585; KEGG R02331; MetaNetX MNXR101938.
- Cytidine + UTP => CMP + proton + UDP in the cytosol. UTPcytidine 5-phosphotransferase (EC 2.7.1.48), encoded by ECSTEC7V_RS12380. MetaNetX MNXR73672.
- ATP + UDP <=> ADP + UTP in the cytosol. Nucleoside-Diphosphate Kinase (ATP:UDP) (EC 2.7.4.6), encoded by 754082.3.3007_16.peg. Rhea 25101; KEGG R00156; MetaNetX MNXR101935.
- Reduced thioredoxin + UTP => dUTP + Water + Oxidized thioredoxin in the cytosol. ribonucleoside-triphosphate reductase (UTP) (EC 1.17.4.2), encoded by ECSTEC7V_RS24910. KEGG R02023; MetaNetX MNXR104079.
- AMP + UTP <=> ADP + UDP in the cytosol. Uridine triphosphate:AMP phosphotransferase (EC 2.7.4.10), encoded by 754082.3.575_17.peg. MetaNetX MNXR73615.
- CDP + Reduced thioredoxin => dCDP + Water + Oxidized thioredoxin in the cytosol. Ribonucleoside-Diphosphate Reductase (CDP) (EC 1.17.4.1), encoded by ECSTEC7V_RS13475 or (ECSTEC7V_RS16295 and ECSTEC7V_RS16285 and ECSTEC7V_RS16290) or ECSTEC7V_RS13470. KEGG R02024; MetaNetX MNXR104064.
- ATP + dGMP <=> ADP + dGDP in the cytosol. Deoxyguanylate Kinase (dGMP:ATP) (EC 2.7.4.12, 2.7.4.13, 2.7.4.8), encoded by ECSTEC7V_RS24155 or ECSTEC7V_RS21570. Rhea 12700; KEGG R02090; MetaNetX MNXR97320.
- AMP + dGTP <=> ADP + dGDP in the cytosol. adenylate kinase (dGTP), encoded by 754082.3.575_17.peg.
- ATP + dGDP <=> ADP + dGTP in the cytosol. Nucleoside-Diphosphate Kinase (ATP:dGDP) (EC 2.7.4.6), encoded by ECSTEC7V_RS15445. Rhea 27693; KEGG R01857; MetaNetX MNXR96118.
- ATP + Deoxyuridine => ADP + dUMP + proton in the cytosol. Deoxyuridine Kinase (ATP:Deoxyuridine) (EC 2.7.1.145, 2.7.1.21), encoded by ECSTEC7V_RS06935. Rhea 28209; KEGG R02099; MetaNetX MNXR97817.
- dUMP + 5,10-Methylenetetrahydrofolate => 7,8-Dihydrofolate + dTMP in the cytosol. Thymidylate Synthase (EC 2.1.1.45), encoded by 754082.3.3338_20.peg. KEGG R02101; MetaNetX MNXR104889.
- ATP + dTMP => ADP + dTDP in the cytosol. DTMP Kinase (EC 2.7.4.12, 2.7.4.13, 2.7.4.9), encoded by ECSTEC7V_RS09070. Rhea 13520; KEGG R02094; MetaNetX MNXR97804.
- AMP + dTTP <=> ADP + dTDP in the cytosol. adenylate kinase (dTTP), encoded by 754082.3.575_17.peg.
- ATP + dTDP <=> ADP + dTTP in the cytosol. Nucleoside-Diphosphate Kinase (ATP:dTDP) (EC 2.7.4.6), encoded by ECSTEC7V_RS15445. Rhea 27685; KEGG R02093; MetaNetX MNXR101937.
- Deoxyuridine + hydrogenphosphate <=> 2-Deoxy-D-ribose 1-phosphate + uracil in the cytosol. Deoxyuridine Phosphorylase (EC 2.4.2.1, 2.4.2.2, 2.4.2.3, 2.4.2.4), encoded by ECSTEC7V_RS25845. Rhea 22827; KEGG R02484; MetaNetX MNXR97818.
- Guanosine 3-diphosphate 5-triphosphate + Water => proton + hydrogenphosphate + Guanosine 3,5-bis(diphosphate) in the cytosol. guanosine-5-triphosphate,3-diphosphate diphosphatase (EC 3.6.1.40), encoded by ECSTEC7V_RS22380. MetaNetX MNXR69191.
- Water + Guanosine 3,5-bis(diphosphate) => GDP + Diphosphate in the cytosol. guanosine-3,5-bis(diphosphate) 3-diphosphatase (EC 3.1.7.2), encoded by ECSTEC7V_RS16900 or ECSTEC7V_RS21580. MetaNetX MNXR69771.
- Water + Inosine => Hypoxanthine + D-ribose in the cytosol. Inosine hydrolase (EC 3.2.2.8), encoded by ECSTEC7V_RS00270 or ECSTEC7V_RS13005. MetaNetX MNXR69281.
- ATP + GDP <=> ADP + GTP in the cytosol. Nucleoside-Diphosphate Kinase (ATP:GDP) (EC 2.7.4.6), encoded by ECSTEC7V_RS15445. Rhea 27689; KEGG R00330; MetaNetX MNXR96119.
- dAMP(2-) + Water => 2-deoxyadenosine + hydrogenphosphate in the cytosol. 5-Nucleotidase (dAMP) (EC 3.1.3.5, 3.1.3.89), encoded by ECSTEC7V_RS23330 or ECSTEC7V_RS02895 or ECSTEC7V_RS23335. Rhea 29374; KEGG R02088; MetaNetX MNXR102036.
- 2-deoxyadenosine + Water + proton => Deoxyinosine + Ammonium in the cytosol. Deoxyadenosine Deaminase (EC 3.5.4.4), encoded by ECSTEC7V_RS10035. Rhea 28193; KEGG R02556; MetaNetX MNXR97076.
- AMP + Water => Adenosine + hydrogenphosphate in the cytosol. 5-Nucleotidase (AMP) (EC 3.1.3.5), encoded by ECSTEC7V_RS23335 or ECSTEC7V_RS02895 or ECSTEC7V_RS23330. Rhea 29378; KEGG R00183; MetaNetX MNXR102037.
- dGMP + Water => Deoxyguanosine + hydrogenphosphate in the cytosol. 5-Nucleotidase (dGMP) (EC 3.1.3.5, 3.1.3.89), encoded by ECSTEC7V_RS02895 or ECSTEC7V_RS23330 or ECSTEC7V_RS23335. Rhea 29382; KEGG R01968; MetaNetX MNXR102038.
- ADP + Reduced thioredoxin => dADP + Water + Oxidized thioredoxin in the cytosol. Ribonucleoside-Diphosphate Reductase (ADP) (EC 1.17.4.1), encoded by ECSTEC7V_RS13475 or (ECSTEC7V_RS16285 and ECSTEC7V_RS16290 and ECSTEC7V_RS16295) or ECSTEC7V_RS13470. KEGG R02017; MetaNetX MNXR104060.
- AMP + dATP <=> ADP + dADP in the cytosol. adenylate kinase (dATP), encoded by 754082.3.575_17.peg.
- dATP + GMP <=> dADP + GDP in the cytosol. guanylate kinase (GMPdATP) (EC 2.7.4.8), encoded by ECSTEC7V_RS21570 or ECSTEC7V_RS24155. MetaNetX MNXR69139.
- ATP + dADP <=> ADP + dATP in the cytosol. Nucleoside-Diphosphate Kinase (ATP:dADP) (EC 2.7.4.6), encoded by ECSTEC7V_RS15445. Rhea 27677; KEGG R01137; MetaNetX MNXR101940.
- ATP + dAMP(2-) <=> ADP + dADP in the cytosol. ATP:AMP Phosphotransferase Ec:2.7.4.11, encoded by ECSTEC7V_RS02865. MetaNetX MNXR68634.
- GDP + Reduced thioredoxin => dGDP + Water + Oxidized thioredoxin in the cytosol. Ribonucleoside-Diphosphate Reductase (GDP) (EC 1.17.4.1), encoded by ECSTEC7V_RS13475 or (ECSTEC7V_RS16295 and ECSTEC7V_RS16290 and ECSTEC7V_RS16285) or ECSTEC7V_RS13470. KEGG R02019; MetaNetX MNXR104062.
- Reduced thioredoxin + UDP => dUDP + Water + Oxidized thioredoxin in the cytosol. Ribonucleoside-Diphosphate Reductase (UDP) (EC 1.17.4.1), encoded by ECSTEC7V_RS13475 or (ECSTEC7V_RS16290 and ECSTEC7V_RS16285 and ECSTEC7V_RS16295) or ECSTEC7V_RS13470. KEGG R02018; MetaNetX MNXR104066.
- ATP + Reduced thioredoxin => dATP + Water + Oxidized thioredoxin in the cytosol. ribonucleoside-triphosphate reductase (ATP) (EC 1.17.4.2), encoded by ECSTEC7V_RS24910. KEGG R02014; MetaNetX MNXR104070.
- GTP + Reduced thioredoxin => dGTP + Water + Oxidized thioredoxin in the cytosol. ribonucleoside-triphosphate reductase (GTP) (EC 1.17.4.2), encoded by ECSTEC7V_RS24910. KEGG R02020; MetaNetX MNXR104073.
- ATP + proton + sulfate => 5-adenylyl sulfate(2-) + Diphosphate in the cytosol. Sulfate Adenylyltransferase (EC 2.7.7.4), encoded by 754082.3.3246_9.peg or 754082.3.3247_10.peg. KEGG R00529; MetaNetX MNXR104240.
- 5-adenylyl sulfate(2-) + ATP => ADP + proton + Phosphoadenosine phosphosulfate in the cytosol. Adenylyl-Sulfate Kinase (EC 2.7.1.25), encoded by 754082.3.3245.peg. Rhea 24155; KEGG R00509; MetaNetX MNXR95159.
- ATP + Thymidine => ADP + dTMP + proton in the cytosol. Thymidine Kinase (ATP:Thymidine) (EC 2.7.1.145, 2.7.1.21), encoded by ECSTEC7V_RS06935. KEGG R01567; MetaNetX MNXR104885.
- ATP + UMP <=> ADP + UDP in the cytosol. UMP Kinase (EC 2.7.4.14, 2.7.4.22, 2.7.4.4), no gene assigned. KEGG R00158; MetaNetX MNXR105118.
- L-aspartate + GTP + IMP => N6-(1,2-Dicarboxyethyl)-AMP + GDP + 2 proton + hydrogenphosphate in the cytosol. Adenylosuccinate Synthase (EC 6.3.4.4), encoded by 754082.3.4764.peg. Rhea 15756; KEGG R01135; MetaNetX MNXR95495.
- Cytidine + ITP(3-) => CMP + proton + IDP(3-) in the cytosol. ITPcytidine 5-phosphotransferase (EC 2.7.4.14), encoded by ECSTEC7V_RS05755. MetaNetX MNXR73711.
- ATP + IDP(3-) <=> ADP + ITP(3-) in the cytosol. Nucleoside-Diphosphate Kinase (ATP:IDP) (EC 2.7.4.6), encoded by ECSTEC7V_RS15445. Rhea 30350; KEGG R00722; MetaNetX MNXR101941.
- ATP + GMP <=> ADP + GDP in the cytosol. Guanylate Kinase (GMP:ATP) (EC 2.7.4.8), encoded by ECSTEC7V_RS21570 or ECSTEC7V_RS24155. Rhea 20783; KEGG R00332; MetaNetX MNXR100144.
- GMP + 2 proton + Nicotinamide adenine dinucleotide phosphate - reduced => IMP + Nicotinamide adenine dinucleotide phosphate + Ammonium in the cytosol. GMP Reductase (EC 1.7.1.7), encoded by 754082.3.142.peg. Rhea 17188; KEGG R01134; MetaNetX MNXR100382.
- Water + IMP + Nicotinamide adenine dinucleotide => proton + Nicotinamide adenine dinucleotide - reduced + Xanthosine 5-phosphate in the cytosol. IMP Dehydrogenase (EC 1.1.1.205), encoded by 754082.3.2992_19.peg. Rhea 11711; KEGG R01130; MetaNetX MNXR100830.
- ATP + L-glutamine + Water + Xanthosine 5-phosphate => AMP + L-glutamate + GMP + 2 proton + Diphosphate in the cytosol. GMP Synthase (EC 6.3.5.2), encoded by 754082.3.2993_17.peg. Rhea 11683; KEGG R01231; MetaNetX MNXR100384.
- GMP + Water => Guanosine + hydrogenphosphate in the cytosol. 5-Nucleotidase (GMP) (EC 3.1.3.5), encoded by ECSTEC7V_RS23335 or ECSTEC7V_RS02895 or ECSTEC7V_RS23330. Rhea 27717; KEGG R01227; MetaNetX MNXR100381.
- Guanosine + Water => Guanine + D-ribose in the cytosol. Guanosine ribohydrolase (EC 3.2.2.1), encoded by ECSTEC7V_RS13005 or ECSTEC7V_RS00270. MetaNetX MNXR69180.
- ATP + Guanosine => ADP + GMP + proton in the cytosol. guanosine kinase (EC 2.7.1.73), encoded by ECSTEC7V_RS02880. MetaNetX MNXR2817.
- Water + Xanthosine 5-phosphate => hydrogenphosphate + xanthosine in the cytosol. 5-Nucleotidase (XMP) (EC 3.1.3.5), encoded by ECSTEC7V_RS23330 or ECSTEC7V_RS02895 or ECSTEC7V_RS23335. Rhea 28533; KEGG R02719; MetaNetX MNXR102029.
- Water + xanthosine => D-ribose + Xanthine in the cytosol. Xanthosine hydrolase (EC 3.2.2.8), encoded by ECSTEC7V_RS13005 or ECSTEC7V_RS00270. MetaNetX MNXR70077.